beta-alanine degradation I in an organism or community that the file does not name
Subsystem of Mada106 (Talon-Jost/SynCom), a genome-scale metabolic model of an organism or community that the file does not name. It holds 4 reactions and 4 genes.

reaction | equation | compartment | EC | gene rule | PMID
beta-alanine:2-oxoglutarate aminotransferase | 2-Oxoglutarate + beta-Alanine ⇌ L-Glutamate + 3-Oxopropanoate | cytosol | 2.6.1.120 | gnl_DSMZ_unitig_0_quiver_consensus_1020694_1019390 or gnl_DSMZ_unitig_0_quiver_consensus_3014707_3013403 or gnl_DSMZ_unitig_0_quiver_consensus_3072092_3073279 | -
3-Oxopropanoate:NAD+ oxidoreductase (decarboxylating, CoA-acetylating) | NAD + CoA + 3-Oxopropanoate → CO2 + NADH + Acetyl-CoA | cytosol | 1.2.1.18 | gnl_DSMZ_unitig_0_quiver_consensus_3193474_3192038 | -
3-Oxopropanoate:NADP+ oxidoreductase (decarboxylating, CoA-acetylating) | NADP + CoA + 3-Oxopropanoate → CO2 + NADPH + Acetyl-CoA | cytosol | 1.2.1.18 | gnl_DSMZ_unitig_0_quiver_consensus_3193474_3192038 | -
3-oxopropanoate:NADP+ oxidoreductase (CoA-malonylating) | NADP + CoA + 3-Oxopropanoate ⇌ H+ + NADPH + Malonyl-CoA | cytosol | 1.2.1.18 | gnl_DSMZ_unitig_0_quiver_consensus_3193474_3192038 | -

Genes: gnl_DSMZ_unitig_0_quiver_consensus_3193474_3192038, gnl_DSMZ_unitig_0_quiver_consensus_1020694_1019390, gnl_DSMZ_unitig_0_quiver_consensus_3014707_3013403, gnl_DSMZ_unitig_0_quiver_consensus_3072092_3073279